AGORA2 Escherichia coli KTE82: Phenylpropanoid biosynthesis
Organism: Escherichia coli KTE82
4 reactions and 2 genes.

1. Coniferyl aldehyde:NADP oxidoreductase (CALDHOR)
   Coniferaldehyde + H2O + NADP+ <=> Ferulate + 2 H+ + NADPH  (cytosol)
   Genes: WP_001299679.1 or WGM_RS17945

2. Coniferyl aldehyde:NAD oxidoreductase (CALDOR)
   Coniferaldehyde + H2O + NAD+ <=> Ferulate + 2 H+ + NADH  (cytosol)
   Genes: WP_001299679.1 or WGM_RS17945

3. sinapoyl aldehyde:NADP oxidoreductase (SALDOR)
   H2O + NADP+ + Sinapaldehyde <=> 2 H+ + NADPH + Sinapate  (cytosol)
   Genes: WP_001299679.1 or WGM_RS17945

4. sinapoyl aldehyde:NAD oxidoreductase (SPLALDOR)
   H2O + NAD+ + Sinapaldehyde <=> 2 H+ + NADH + Sinapate  (cytosol)
   Genes: WP_001299679.1 or WGM_RS17945